model_modified (SysBioChalmers/EnzymeConstrained_humanModels): Sphingolipid metabolism
Organism: Homo sapiens
120 reactions and 131 genes.

1. HMR_0738, EC 2.3.1.50
   H+ + palmitoyl-CoA + serine => 3-dehydrosphinganine + CO2 + CoA  (cytosol)
   Genes: SPTLC1 or SPTLC2 or SPTLC3
   Evidence: PMID 17023427, 9363775, 17331073, 11242114, 10722674, 12704216, 1317856

2. HMR_0741, EC 1.1.1.102
   3-dehydrosphinganine + H+ + NADPH => NADP+ + sphinganine  (cytosol)
   Genes: KDSR
   Evidence: PMID 15328338, 1317856

3. HMR_0744, EC 2.7.1.91
   ATP + sphinganine => ADP + H+ + sphinganine-1-phosphate  (cytosol)
   Genes: SPHK2 or DBP or SPHK1
   Evidence: PMID 10947957, 10751414, 10802064, 11410609, 2061324

4. HMR_0746, EC 3.1.3.4
   H2O + sphinganine-1-phosphate => Pi + sphinganine  (cytosol)
   Genes: PLPP1 or LPIN2 or LPIN3 or LPIN1 or PLPP2 or PLPP3
   Evidence: PMID 12411432, 12815058, 7575445

5. Sphingosine N-Acyltransferase, EC 2.3.1.24
   acyl-CoA-LD-SM pool + sphinganine => CoA + dihydroceramide pool + H+  (cytosol)
   Genes: CERS4 or CERS5 or CERS2 or CERS3 or CERS6 or CERS1
   Evidence: PMID 16793762, 16100120, 18165233, 1317856, 9655376

6. HMR_0715, EC 1.14.-.-
   dihydroceramide pool + H+ + NADPH + O2 => H2O + NADP+ + phytoceramide pool  (cytosol)
   Genes: DEGS1 or DEGS2
   Evidence: PMID 15063729

7. HMR_0716, EC 3.5.1.23
   H+ + H2O + phytoceramide pool => fatty acid-LD-SM pool + phytosphingosine  (cytosol)
   Genes: ACER3 or ASAH1 or ACER1 or ACER2 or ASAH2
   Evidence: PMID 11356846

8. Ceramidase, EC 3.5.1.23
   dihydroceramide pool + H+ + H2O <=> fatty acid-LD-SM pool + sphinganine  (cytosol)
   Genes: ACER3 or ASAH1 or ACER1 or ACER2 or ASAH2
   Evidence: PMID 12133002, 4475632, 5810070

9. HMR_0754, EC 1.14.-.-
   dihydroceramide pool + H+ + NADPH + O2 => ceramide pool + 2 H2O + NADP+  (cytosol)
   Genes: DEGS1 or DEGS2
   Evidence: PMID 11937514, 9188692, 16137923, 9312549, 9677340, 8449895, 10880336, 10722759

10. HMR_0736, EC 2.7.8.27
   ceramide pool + PC-LD pool => 1,2-diacylglycerol-LD-TAG pool + SM pool  (cytosol)
   Genes: SGMS2 or SGMS1
   Evidence: PMID 17449912, 14685263, 19233134, 4339164, 4817756, 17982138

11. Sphingomyelin Phosphodiesterase, EC 3.1.4.12
   H2O + SM pool => ceramide pool + H+ + phosphocholine  (cytosol)
   Genes: SMPD3 or SMPD2 or SMPD4 or SMPD1
   Evidence: PMID 10823942, 12885774, 37279

12. Sphingosine N-Acyltransferase, EC 2.3.1.24
   ceramide pool + CoA + H+ => acyl-CoA-LD-SM pool + sphingosine  (cytosol)
   Genes: CERS4 or CERS5 or CERS2 or CERS3 or CERS6 or CERS1
   Evidence: PMID 17713573, 1317856, 9655376

13. HMR_0773, EC 2.7.1.91
   ATP + sphingosine => ADP + H+ + sphingosine-1-phosphate  (cytosol)
   Genes: SPHK2 or DBP or SPHK1
   Evidence: PMID 10947957, 10751414, 10802064, 11410609, 2061324

14. HMR_0775, EC 3.1.3.4
   H2O + sphingosine-1-phosphate => Pi + sphingosine  (cytosol)
   Genes: PLPP1 or LPIN2 or LPIN3 or LPIN1 or PLPP2 or PLPP3
   Evidence: PMID 9705349

15. HMR_0779, EC 4.1.2.27
   sphingosine-1-phosphate => ethanolamine-phosphate + hexadecenal  (cytosol)
   Genes: SGPL1
   Evidence: PMID 18558101, 11018465, 2061324, 5432798

16. HMR_0748, EC 4.1.2.27
   ethanolamine-phosphate + hexadecanal => sphinganine-1-phosphate  (cytosol)
   Genes: SGPL1
   Evidence: PMID 8558101, 11018465, 2061324, 5432798

17. HMR_0781, EC 1.3.1.27
   H+ + hexadecenal + NADPH => hexadecanal + NADP+  (cytosol)

18. HMR_0760, EC 2.7.1.138
   ATP + ceramide pool => ADP + ceramide-1P pool + H+  (cytosol)
   Genes: CERK
   Evidence: PMID 11956206

19. Phosphatidate Phosphatase, EC 3.1.3.4
   ceramide-1P pool + H2O => ceramide pool + Pi  (cytosol)
   Genes: PLPP1 or LPIN2 or PLPPR2 or PLPPR4 or PLPPR3 or LPIN3 or LPIN1 or PLPP2 or PLPP5 or PLPP3 or PLPP4
   Evidence: PMID 8403799

20. Ceramide Glucosyltransferase, EC 2.4.1.80
   ceramide pool + UDP-glucose => glucosylceramide pool + H+ + UDP  (cytosol)
   Genes: UGCG
   Evidence: PMID 10856719

21. HMR_0762, EC 3.2.1.45
   glucosylceramide pool + H2O => ceramide pool + glucose  (cytosol)
   Genes: GBA2 or GBA1 or GBA3
   Evidence: PMID 12133002, 4475632, 5810070

22. Sphingomyelin Deacylase
   H2O + SM pool => sphingosylphosphorylcholine + R Total  (cytosol)
   Evidence: PMID 12069827

23. HMR_8246, EC 3.1.4.12
   H2O + sphingosylphosphorylcholine => H+ + phosphocholine + sphingosine  (cytosol)
   Genes: SMPD3 or SMPD2 or SMPD4 or SMPD1

24. HMR_8219
   dihydroceramide pool + NADP+ => ceramide pool + H+ + NADPH  (cytosol)
   Genes: DEGS1 or DEGS2

25. HMR_8220
   dihydroceramide pool + FAD => ceramide pool + FADH2  (cytosol)
   Genes: DEGS1 or DEGS2

26. Phosphatidate Phosphatase, EC 3.1.3.4
   H2O + sphingosine-1-phosphate => Pi + sphingosine  (extracellular)
   Genes: PLPP1 or PLPP2 or PLPP3
   Evidence: PMID 9705349

27. HMR_8147, EC 2.4.1.-
   glucosylceramide pool + UDP-galactose => H+ + LacCer pool + UDP  (Golgi apparatus)
   Genes: B3GNT3

28. HMR_8148, EC 2.4.1.228
   LacCer pool + UDP-galactose => globotriaosylceramide + H+ + UDP  (Golgi apparatus)
   Genes: A4GALT

29. HMR_8149, EC 2.4.1.79
   globotriaosylceramide + UDP-N-acetyl-D-galactosamine => globoside + H+ + UDP  (Golgi apparatus)
   Genes: B3GALNT1

30. HMR_8150, EC 2.4.1.-
   globoside + UDP-galactose => galactosylgloboside + H+ + UDP  (Golgi apparatus)
   Genes: B3GALT5

31. HMR_8151, EC 2.4.1.-
   galactosylgloboside + UDP-N-acetylglucosamine => glcnac-gal-globoside + H+ + UDP  (Golgi apparatus)
   Genes: B3GNT3

32. HMR_8152, EC 2.4.1.-
   glcnac-gal-globoside + UDP-galactose => gal-glcnac-gal-globoside + H+ + UDP  (Golgi apparatus)
   Genes: B3GNT3

33. HMR_8155, EC 2.4.99.4
   CMP-N-acetylneuraminate + galactosylgloboside => CMP + H+ + sialyl-galactosylgloboside  (Golgi apparatus)
   Genes: ST3GAL1 or ST3GAL4 or ST3GAL2

34. HMR_8156, EC 2.4.99.-
   CMP-N-acetylneuraminate + sialyl-galactosylgloboside => CMP + H+ + sialyl(1,3)-sialyl(2,6)-galactosylgloboside  (Golgi apparatus)
   Genes: ST6GALNAC2

35. HMR_8159, EC 2.4.99.-
   CMP-N-acetylneuraminate + sialyl-galactosylgloboside => CMP + H+ + sialyl(2,3)-sialyl(2,6)-galactosylgloboside  (Golgi apparatus)
   Genes: ST6GALNAC2

36. HMR_8162, EC 2.4.99.8
   CMP-N-acetylneuraminate + sialyl-galactosylgloboside => CMP + disialylgalactosylgloboside + H+  (Golgi apparatus)
   Genes: ST8SIA1

37. HMR_8221, EC 2.4.1.69
   galactosylgloboside + GDP-L-fucose => fucosyl-galactosylgloboside + GDP + H+  (Golgi apparatus)
   Genes: FUT1 or FUT2

38. HMR_8194, EC 2.4.1.-
   globoside + N-acetylgalactosamine => beta-GalNAc-globoside + H2O  (Golgi apparatus)
   Genes: B3GNT3

39. HMR_8198, EC 2.4.1.88
   globoside + UDP-N-acetyl-D-galactosamine => alpha-GalNAc-globoside + H+ + UDP  (Golgi apparatus)
   Genes: GBGT1

40. HMR_8249, EC 2.4.1.-
   globotriaosylceramide + UDP-galactose => galthcrm heparan sulfate + H+ + UDP  (Golgi apparatus)
   Genes: B3GNT3

41. HMR_8250, EC 2.4.1.-
   galthcrm heparan sulfate + UDP-galactose => galgalthcrm heparan sulfate + H+ + UDP  (Golgi apparatus)
   Genes: B3GNT3

42. HMR_8251, EC 2.4.1.-
   galgalthcrm heparan sulfate + UDP-galactose => galgalgalthcrm heparan sulfate + H+ + UDP  (Golgi apparatus)
   Genes: B3GNT3

43. HMR_8165, EC 2.4.1.92
   LacCer pool + UDP-N-acetyl-D-galactosamine => GA2 + H+ + UDP  (Golgi apparatus)
   Genes: B4GALNT1

44. HMR_8166, EC 2.4.1.62
   GA2 + UDP-galactose => GA1 + H+ + UDP  (Golgi apparatus)
   Genes: B3GALT4

45. HMR_8167, EC 2.4.99.4
   CMP-N-acetylneuraminate + GA1 => CMP + GM1b + H+  (Golgi apparatus)
   Genes: ST3GAL1 or ST3GAL4 or ST3GAL2

46. HMR_8168, EC 2.4.99.-, 2.4.99.7
   CMP-N-acetylneuraminate + GM1b => CMP + GD1alpha + H+  (Golgi apparatus)
   Genes: ST6GALNAC5 or ST6GALNAC4 or ST6GALNAC6 or ST6GALNAC3

47. HMR_8169, EC 2.4.99.-
   CMP-N-acetylneuraminate + GD1alpha => CMP + GT1aalpha + H+  (Golgi apparatus)
   Genes: ST6GALNAC2

48. HMR_8170, EC 2.4.99.-
   CMP-N-acetylneuraminate + GT1aalpha => CMP + GQ1balpha + H+  (Golgi apparatus)
   Genes: ST6GALNAC2

49. HMR_8171, EC 2.4.99.-
   CMP-N-acetylneuraminate + GM1b => CMP + GD1c + H+  (Golgi apparatus)
   Genes: ST8SIA5

50. HMR_8172, EC 2.4.99.-
   CMP-N-acetylneuraminate + GA2 => CMP + GM2alpha + H+  (Golgi apparatus)
   Genes: ST6GALNAC2

51. HMR_8173, EC 2.4.1.-
   GM2alpha + UDP-galactose => GM1alpha + H+ + UDP  (Golgi apparatus)
   Genes: B3GNT3

52. HMR_8174, EC 2.4.99.-
   CMP-N-acetylneuraminate + GM1alpha => CMP + GD1beta + H+  (Golgi apparatus)
   Genes: ST6GALNAC2

53. HMR_8184, EC 2.4.99.9
   CMP-N-acetylneuraminate + LacCer pool => CMP + GM3 + H+  (Golgi apparatus)
   Genes: ST3GAL5

54. HMR_8179
   CMP-N-acetylneuraminate + GM3 => CMP + GD3 + H+  (Golgi apparatus)
   Genes: ST8SIA1

55. HMR_8180, EC 2.4.99.-
   CMP-N-acetylneuraminate + GD3 => CMP + GT3 + H+  (Golgi apparatus)
   Genes: ST8SIA5

56. HMR_8192, EC 2.4.1.92
   GT3 + UDP-N-acetyl-D-galactosamine => GT2 + H+ + UDP  (Golgi apparatus)
   Genes: B4GALNT1

57. HMR_8187, EC 2.4.1.62
   GT2 + UDP-galactose => GT1c + H+ + UDP  (Golgi apparatus)
   Genes: B3GALT4

58. HMR_8176, EC 2.4.99.-
   CMP-N-acetylneuraminate + GT1c => CMP + GQ1c + H+  (Golgi apparatus)
   Genes: ST6GALNAC2

59. HMR_8177, EC 2.4.99.-
   CMP-N-acetylneuraminate + GQ1c => CMP + GP1c + H+  (Golgi apparatus)
   Genes: ST6GALNAC2

60. HMR_8183, EC 2.4.99.-
   CMP-N-acetylneuraminate + GQ1c => CMP + GP1calpha + H+  (Golgi apparatus)
   Genes: ST8SIA5

61. HMR_8228
   acetyl-CoA + GT3 => 9-O-acetylated-GT3 + CoA  (Golgi apparatus)
   Genes: SLC33A1

62. HMR_8191, EC 2.4.1.92
   GD3 + UDP-N-acetyl-D-galactosamine => GD2 + H+ + UDP  (Golgi apparatus)
   Genes: B4GALNT1

63. HMR_8186, EC 2.4.1.62
   GD2 + UDP-galactose => GD1b + H+ + UDP  (Golgi apparatus)
   Genes: B3GALT4

64. HMR_8189, EC 2.4.99.4
   CMP-N-acetylneuraminate + GD1b => CMP + GT1b + H+  (Golgi apparatus)
   Genes: ST3GAL1 or ST3GAL4 or ST3GAL2

65. HMR_8178, EC 2.4.99.-
   CMP-N-acetylneuraminate + GT1b => CMP + GQ1balpha + H+  (Golgi apparatus)
   Genes: ST6GALNAC6

66. HMR_8181, EC 2.4.99.-
   CMP-N-acetylneuraminate + GT1b => CMP + GQ1b + H+  (Golgi apparatus)
   Genes: ST8SIA5

67. HMR_8226
   acetyl-CoA + GD3 => 9-O-acetylated-GD3 + CoA  (Golgi apparatus)
   Genes: SLC33A1

68. HMR_8190, EC 2.4.1.92
   GM3 + UDP-N-acetyl-D-galactosamine => GM2 + UDP  (Golgi apparatus)
   Genes: B4GALNT1

69. HMR_8185, EC 2.4.1.62
   GM2 + UDP-galactose => GM1 + UDP  (Golgi apparatus)
   Genes: B3GALT4

70. HMR_8188, EC 2.4.99.4
   CMP-N-acetylneuraminate + GM1 => CMP + GD1a  (Golgi apparatus)
   Genes: ST3GAL1 or ST3GAL4 or ST3GAL2

71. HMR_8175, EC 2.4.99.-
   CMP-N-acetylneuraminate + GD1a => CMP + GT1aalpha + H+  (Golgi apparatus)
   Genes: ST6GALNAC6

72. HMR_8182, EC 2.4.99.-
   CMP-N-acetylneuraminate + GD1a => CMP + GT1a + H+  (Golgi apparatus)
   Genes: ST8SIA5

73. HMR_8201, EC 3.2.1.49
   alpha-GalNAc-globoside + H+ + UDP => globoside + UDP-N-acetyl-D-galactosamine  (lysosome)
   Genes: NAGA

74. HMR_0786, EC 3.2.1.23
   H2O + LacCer pool => galactose + glucosylceramide pool  (lysosome)
   Genes: LCT or GLB1L or GLB1 or TMPPE

75. HMR_8206, EC 2.8.2.11
   D-galactosyl-N-acylsphingosine + PAPS => PAP + sulfatide galactocerebroside  (Golgi apparatus)
   Genes: GAL3ST1

76. HMR_8209
   H2O + sulfatide galactocerebroside => D-galactosyl-N-acylsphingosine + H+ + sulfate  (lysosome)
   Genes: ARSA

77. HMR_8210, EC 3.2.1.46
   D-galactosyl-N-acylsphingosine + H2O => ceramide pool + galactose  (lysosome)
   Genes: GALC

78. HMR_8211
   ceramide pool + H+ + H2O => fatty acid-LD-TG1 pool + sphingosine  (lysosome)
   Genes: ASAH1

79. N-Acylsphingosine Amidohydrolase, EC 3.5.1.23
   ceramide pool + H2O => sphingosine + R Total  (lysosome)
   Genes: ASAH1
   Evidence: PMID 8955159

80. HMR_8212, EC 2.8.2.11
   digalactosylceramide + PAPS => digalactosylceramidesulfate + PAP  (Golgi apparatus)
   Genes: GAL3ST1

81. HMR_8217, EC 3.2.1.22
   digalactosylceramide + H2O => D-galactosyl-N-acylsphingosine + galactose  (lysosome)
   Genes: GLA

82. HMR_8224
   acetyl-CoA + GD3 => 9-O-acetylated-GD3 + CoA  (cytosol)
   Genes: SLC33A1

83. HMR_8227
   acetyl-CoA + GT3 => 9-O-acetylated-GT3 + CoA  (cytosol)
   Genes: SLC33A1

84. HMR_8233, EC 3.1.3.-
   H2O + sphinganine-1-phosphate => Pi + sphinganine  (endoplasmic reticulum)
   Genes: SGPP1

85. HMR_8235, EC 3.1.3.-
   H2O + sphingosine-1-phosphate => Pi + sphingosine  (endoplasmic reticulum)
   Genes: SGPP1

86. HMR_8238, EC 4.1.2.27
   H2O + sphingosine-1-phosphate => ethanolamine-phosphate + H+ + palmitate  (endoplasmic reticulum)
   Genes: SGPL1

87. HMR_8248, EC 2.4.1.80
   ceramide pool + UDP-glucose => glucosylceramide pool + H+ + UDP  (endoplasmic reticulum)
   Genes: UGCG

88. HMR 0765, EC 2.4.1.-
   glucosylceramide pool + UDP-galactose => H+ + LacCer pool + UDP  (endoplasmic reticulum)
   Genes: GLT8D1 or B4GALT7 or PIGV or PIGB or POMGNT1 or B4GALT1 or UGGT2 or GALNTL5 or GALNT7 or B4GALT2 or A4GNT or B4GALT6 or PIGZ or GLT8D2 or B4GALT4 or GCNT7 or STT3A or UGGT1 or B4GALNT3 or PIGM or OGT or GBGT1 or B3GNT7 or B4GALT5 or B4GALT3 or B3GALT2 or B3GALNT2 or POGLUT1 or STT3B or B4GALNT2 or MGAT5B or B3GNT2 or B3GALT1 or FUT9 or POFUT3 or QTGAL or B3GNT4 or B3GNT5 or B3GNT8 or B3GNT3 or FUT7 or B4GALNT4 or B3GALT5 or B3GLCT or ENSG00000189366 or FUT4 or POFUT4 or B3GNT6 or B3GNT9 or ALG1L2
   Evidence: PMID 10856719

89. Beta-1, 4 N-Acetylgalactosaminyltransferase, EC 2.4.1.92
   UDP-N-acetyl-D-galactosamine + Galactosyl Glucosyl Ceramide => GA2 + H+ + UDP  (Golgi apparatus)
   Genes: B4GALNT1
   Evidence: PMID 1601877, 8702839

90. Alkaline Ceramidase 1 (Acer1) Or Alkaline Ceramidase 3 (Acer3)
   ceramide pool + H2O => sphingosine + R Total  (endoplasmic reticulum)
   Genes: ACER3 or ACER1

91. Alkaline Ceramidase 2 (Acer2) Or Alkaline Ceramidase 3 (Acer3)
   H2O + dihydroceramide pool => R Total + sphinganine  (Golgi apparatus)
   Genes: ACER3 or ACER2

92. Beta-Galactosidase, Lysosomal
   H2O + Ganglioside Gm1 => galactose + N-Acetyl-Beta-D-Galactosaminyl-(1->4)-[Alpha-N-Acetylneuraminosyl-(2->3)]-Beta-D-Galactosyl-Beta-D-Glucosyl-(1<->1)-Ceramide Anion  (lysosome)
   Genes: CTSA or GALNS or GLB1 or GM2A or PSAP or NEU1

93. Hexosaminidase A, Lysosomal
   H2O + N-Acetyl-Beta-D-Galactosaminyl-(1->4)-[Alpha-N-Acetylneuraminosyl-(2->3)]-Beta-D-Galactosyl-Beta-D-Glucosyl-(1<->1)-Ceramide Anion => GM3 + N-acetylgalactosamine  (lysosome)
   Genes: HEXB or GM2A or HEXA

94. Sialidase, Lysosomal (Neu1)
   GM3 + H2O => N-acetylneuraminate + Galactosyl Glucosyl Ceramide  (lysosome)
   Genes: CTSA or GALNS or GLB1 or NEU1

95. Beta-Galactosidase, Lysosomal
   H2O + GA1 => galactose + GA2  (lysosome)
   Genes: CTSA or GALNS or GLB1 or GM2A or PSAP or NEU1

96. Hexosaminidase A;Lysosomal Or Hexosaminidase B;Lysosomal
   H2O + GA2 => N-acetylgalactosamine + Galactosyl Glucosyl Ceramide  (lysosome)
   Genes: HEXB or GM2A or HEXA

97. Beta-Galactosidase, Lysosomal
   H2O + GD1b => galactose + GD2  (lysosome)
   Genes: GLB1

98. Hexosaminidase A, Lysosomal
   H2O + GD2 => N-acetylgalactosamine + GD3  (lysosome)
   Genes: HEXB or HEXA

99. Alpha-Galactosidase, Lysosomal
   globotriaosylceramide + H2O => galactose + Galactosyl Glucosyl Ceramide  (lysosome)
   Genes: GLA or PSAP

100. Sialidase, Cytosol (Neu2)
   GD1a + H2O => N-acetylneuraminate + Ganglioside Gm1  (cytosol)
   Genes: NEU2

101. Sialidase, Cytosol (Neu2)
   H2O + Ganglioside Gm1 => GA1 + N-acetylneuraminate  (cytosol)
   Genes: NEU2

102. Sialidase, Cytosol (Neu2)
   GD1b + H2O => N-acetylneuraminate + Ganglioside Gm1  (cytosol)
   Genes: NEU2

103. Sialidase, Plasma Membrane (Neu3)
   H2O + GD1a => N-acetylneuraminate + Ganglioside Gm1  (extracellular)
   Genes: NEU3

104. Sialidase, Plasma Membrane (Neu3)
   GQ1b + H2O => N-acetylneuraminate + GT1b  (extracellular)
   Genes: NEU3

105. Sialidase, Plasma Membrane (Neu3)
   H2O + GT1b => N-acetylneuraminate + GD1b  (extracellular)
   Genes: NEU3

106. Sialidase, Plasma Membrane (Neu3)
   H2O + GD1b => N-acetylneuraminate + Ganglioside Gm1  (extracellular)
   Genes: NEU3

107. Sialidase, Plasma Membrane (Neu3)
   H2O + GD2 => N-acetylneuraminate + N-Acetyl-Beta-D-Galactosaminyl-(1->4)-[Alpha-N-Acetylneuraminosyl-(2->3)]-Beta-D-Galactosyl-Beta-D-Glucosyl-(1<->1)-Ceramide Anion  (extracellular)
   Genes: NEU3

108. Hexosaminidase A, Plasma Membrane
   H2O + N-Acetyl-Beta-D-Galactosaminyl-(1->4)-[Alpha-N-Acetylneuraminosyl-(2->3)]-Beta-D-Galactosyl-Beta-D-Glucosyl-(1<->1)-Ceramide Anion => N-acetylgalactosamine + GM3  (extracellular)
   Genes: HEXB or GM2A or HEXA

109. Sialidase, Plasma Membrane (Neu3)
   H2O + GM3 => N-acetylneuraminate + Galactosyl Glucosyl Ceramide  (extracellular)
   Genes: NEU3

110. Beta-Galactosidase, Plasma Membrane
   H2O + Galactosyl Glucosyl Ceramide => galactose + glucosylceramide pool  (extracellular)
   Genes: GLB1

111. HMR_0766, EC 3.2.1.23
   galactose + glucosylceramide pool => H2O + LacCer pool  (extracellular)
   Genes: LCT or GLB1L or GLB1
   Evidence: PMID 12133002, 4475632, 5810070

112. Beta-Glucosidase, Plasma Membrane (Gba2)
   glucosylceramide pool + H2O => glucose + ceramide pool  (extracellular)
   Genes: GBA2

113. Sphingomyelin Synthase 2
   PC-LD pool + ceramide pool => 1,2-diacylglycerol-LD-TAG pool + SM pool  (extracellular)
   Genes: SGMS2

114. Alpha-N-Acetylneuraminate Alpha-2, 8-Sialyltransferase
   GM3 + CMP-N-acetylneuraminate => CMP + H+ + GD3  (extracellular)
   Genes: ST8SIA4

115. Sialidase, Plasma Membrane (Neu3)
   H2O + GD3 => N-acetylneuraminate + GM3  (extracellular)
   Genes: NEU3

116. Sialidase, Plasma Membrane (Neu3)
   H2O + GM1b => N-acetylneuraminate + GA1  (extracellular)
   Genes: NEU3

117. HMR_0735, EC 2.7.8.27
   ceramide pool + PC-LD pool => 1,2-diacylglycerol-LD-TAG pool + SM pool  (Golgi apparatus)
   Genes: SGMS2 or SGMS1
   Evidence: PMID 17449912, 14976195, 14685263, 4339164, 4817756

118. HMR_8242, EC 3.1.4.12
   H2O + SM pool => ceramide pool + H+ + phosphocholine  (Golgi apparatus)
   Genes: SMPD3

119. Sphingomyelin Synthase
   ceramide pool + PC-LD pool => 1,2-diacylglycerol-LD-TAG pool + SM pool  (nucleus)

120. Neutral Sphingomyelinase
   H2O + SM pool => H+ + ceramide pool + phosphocholine  (nucleus)
   Genes: SMPD3